Nitrogen metabolism in Koribacter versatilis (strain Ellin345)
Subsystem of Path2Models BMID000000140739, a genome-scale metabolic model of Koribacter versatilis (strain Ellin345). It holds 19 reactions and 30 genes.
The model assigns no subsystems; reactions are grouped by the KEGG pathway of their KEGG reaction, so a group may be only a fragment of its pathway. Arrows are two-way because the pipeline did not curate directions.

1. L-Glutamate:ammonia ligase (ADP-forming) (MNXR32767_i), EC 6.3.1.2
   H(+) + L-glutamine zwitterion + ADP + phosphate ⇌ NH4(+) + ATP + L-glutamate  (intracellular)
   Genes: Acid345_0166 or Acid345_3142 or MetaCyc_GHL8_166_MONOMER or MetaCyc_GHL8_3167_MONOMER
   KEGG R00253

2. L-Glutamate:NADP+ oxidoreductase (transaminating) (MNXR31609_i), EC 1.4.1.13
   H(+) + 2-oxoglutarate + L-glutamine zwitterion + NADPH ⇌ NADP(+) + 2 L-glutamate  (intracellular)
   Genes: Acid345_2796 or Acid345_3679 or Acid345_3680 or Acid345_0942 or Acid345_4115
   KEGG R00114

3. L-glutamate:NAD+ oxidoreductase (transaminating) (MNXR31608_i), EC 1.4.1.14
   H(+) + NADH(2-) + 2-oxoglutarate + L-glutamine zwitterion ⇌ NAD(+) + 2 L-glutamate  (intracellular)
   Genes: Acid345_2796 or Acid345_3679 or Acid345_3680 or Acid345_0942 or Acid345_4115 or MetaCyc_GHL8_3708_MONOMER or MetaCyc_GHL8_3709_MONOMER
   KEGG R00093

4. L-glutamate:NAD+ oxidoreductase (deaminating) (MNXR32818_i), EC 1.4.1.2, 1.4.1.3, 1.4.1.4
   H2O + NAD(+) + L-glutamate ⇌ H(+) + NADH(2-) + NH4(+) + 2-oxoglutarate  (intracellular)
   Genes: Acid345_4115 or Acid345_0942 or Acid345_2796 or Acid345_3679 or Acid345_3680
   KEGG R00243

5. L-Glutamate:NADP+ oxidoreductase (deaminating) (MNXR33333_i), EC 1.4.1.13, 1.4.1.2, 1.4.1.3, 1.4.1.4
   H2O + NADP(+) + L-glutamate ⇌ H(+) + NH4(+) + 2-oxoglutarate + NADPH  (intracellular)
   Genes: Acid345_4115 or Acid345_0942 or Acid345_2796 or Acid345_3679 or Acid345_3680 or MetaCyc_GHL8_951_MONOMER or MetaCyc_GHL8_2966_MONOMER
   KEGG R00248

6. Ammonia:ferredoxin oxidoreductase (MNXR56716_i), EC 1.7.7.1
   7 H(+) + nitrite + 6 reduced ferredoxin ⇌ NH4(+) + 6 oxidized ferredoxin + 2 H2O  (intracellular)
   Genes: Acid345_2373
   KEGG R00790

7. Carbon-dioxide:ammonia ligase (ADP-forming,carbamate-phosphorylating) (MNXR6370_i), EC 6.3.4.16
   3 H(+) + carbamoyl phosphate(2-) + 2 ADP + phosphate ⇌ CO(2) + NH4(+) + H2O + 2 ATP  (intracellular)
   Genes: Acid345_1820 or MetaCyc_GHL8_471_MONOMER or MetaCyc_GHL8_2215_MONOMER or MetaCyc_GHL8_2218_MONOMER
   KEGG R00149

8. carbonate hydro-lyase (carbon-dioxide-forming) (MNXR2856_i), EC 1.6.5.4, 4.2.1.1
   H(+) + bicarbonate ⇌ CO(2) + H2O  (intracellular)
   Genes: Acid345_1601 or Acid345_1911 or Acid345_3139 or Acid345_3958 or MetaCyc_GHL8_1218_MONOMER or MetaCyc_GHL8_1613_MONOMER or MetaCyc_GHL8_1926_MONOMER or MetaCyc_GHL8_2790_MONOMER
   KEGG R00132, R10092

9. R09809 (MNXR19023_i), EC 1.7.1.14
   H2O + dinitrogen oxide ⇌ NH4(+) + nitric oxide  (intracellular)
   Genes: Acid345_0364
   KEGG R09809

10. NIRBD-RXN.c (MNXR55793_i), EC 1.6.6.-, 1.7.1.4
   5 H(+) + 3 NADH(2-) + nitrite ⇌ NH4(+) + 2 H2O + 3 NAD(+)  (intracellular)
   Genes: Acid345_2373
   KEGG R00787

11. nitrous-oxide:NAD+ oxidoreductase (MNXR3817_i), EC 1.7.1.14, 1.7.2.5, 1.7.99.7
   H2O + dinitrogen oxide + NAD(+) ⇌ H(+) + NADH(2-) + 2 nitric oxide  (intracellular)
   Genes: Acid345_0364
   KEGG R02492

12. nitrous-oxide:ferricytochrome-c oxidoreductase (MNXR14561_i), EC 1.7.2.5
   H2O + 2 ferricytochrome c + dinitrogen oxide ⇌ 2 H(+) + 2 nitric oxide + 2 ferrocytochrome c  (intracellular)
   Genes: Acid345_0364
   KEGG R00294

13. ammonia:ferricytochrome-c oxidoreductase (MNXR16264_i), EC 1.7.2.2
   6 H(+) + nitrite + 6 ferrocytochrome c ⇌ NH4(+) + 2 H2O + 6 ferricytochrome c  (intracellular)
   Genes: Acid345_2373
   KEGG R05712

14. Nitrite reductase (NAD(P)H) (MNXR55794_i), EC 1.7.1.4
   5 H(+) + nitrite + 3 NADPH ⇌ NH4(+) + 2 H2O + 3 NADP(+)  (intracellular)
   Genes: Acid345_2373
   KEGG R00789

15. nitrous-oxide:NADP+ oxidoreductase (MNXR9366_i), EC 1.7.1.14, 1.7.2.5
   H2O + NADP(+) + dinitrogen oxide ⇌ H(+) + 2 nitric oxide + NADPH  (intracellular)
   Genes: Acid345_0364
   KEGG R09446

16. R09808 (MNXR19022_i), EC 1.7.1.14
   dinitrogen oxide + dinitrogen ⇌ hydrogen azide + nitric oxide  (intracellular)
   Genes: Acid345_0364
   KEGG R09808

17. Nitrile aminohydrolase (MNXR14622_i), EC 3.5.5.1, 3.5.5.2, 3.5.5.5, 3.5.5.7
   2 H2O + a nitrile ⇌ NH4(+) + fatty acid anion  (intracellular)
   Genes: MetaCyc_GHL8_1957_MONOMER
   KEGG R00540

18. ethylnitronate:oxygen 2-oxidoreductase (nitrite-forming) (MNXR59104_i), EC 1.13.12.16
   H(+) + nitrite + H2O + flavin mononucleotide + acetaldehyde ⇌ FMNH2 + nitroethane + dioxygen  (intracellular)
   Genes: Acid345_3501 or Acid345_4298
   KEGG R00025

19. ATP:carbamate phosphotransferase (MNXR5992_i), EC 2.7.2.2, 6.3.4.16
   ATP + carbamate ⇌ carbamoyl phosphate(2-) + ADP  (intracellular)
   Genes: Acid345_1820
   KEGG R01395

Genes: Acid345_2796, Acid345_3679, Acid345_3680, Acid345_0942, Acid345_4115, MetaCyc_GHL8_3708_MONOMER, MetaCyc_GHL8_3709_MONOMER, MetaCyc_GHL8_951_MONOMER, MetaCyc_GHL8_2966_MONOMER, Acid345_0166, Acid345_3142, MetaCyc_GHL8_166_MONOMER, MetaCyc_GHL8_3167_MONOMER, Acid345_3501, Acid345_4298, Acid345_2373, Acid345_1601, Acid345_1911, Acid345_3139, Acid345_3958, MetaCyc_GHL8_1218_MONOMER, MetaCyc_GHL8_1613_MONOMER, MetaCyc_GHL8_1926_MONOMER, MetaCyc_GHL8_2790_MONOMER, Acid345_1820, Acid345_0364, MetaCyc_GHL8_471_MONOMER, MetaCyc_GHL8_2215_MONOMER, MetaCyc_GHL8_2218_MONOMER, MetaCyc_GHL8_1957_MONOMER